Ethylbenzene degradation in Xanthomonas campestris pv. campestris (strain B100)
Subsystem of Path2Models BMID000000141117, a genome-scale metabolic model of Xanthomonas campestris pv. campestris (strain B100). It holds 2 reactions and 2 genes.
The model assigns no subsystems; reactions are grouped by the KEGG pathway of their KEGG reaction, so a group may be only a fragment of its pathway. Arrows are two-way because the pipeline did not curate directions.

1. R05506 (MNXR59866_i), EC 2.3.1.-, 2.3.1.16
   CoA + 3-oxo-3-phenylpropionyl-CoA ⇌ acetyl-CoA(4-) + benzoyl-CoA  (intracellular)
   Genes: xccb100_2277

2. R05440 (MNXR16109_i), EC 1.14.12.-
   H(+) + NADH(2-) + ethylbenzene + dioxygen ⇌ cis-1,2-dihydro-3-ethylcatechol + NAD(+)  (intracellular)
   Genes: xccb100_1390

Genes: xccb100_2277, xccb100_1390